One subsystem of KBase model GCF_000213825.1, a genome-scale metabolic model of Streptococcus parauberis KCTC 11537: 8 reactions and 3 genes.
The model file names no subsystems; reactions are grouped by the subsystem or pathway that their identifiers have in BiGG, VMH, KEGG or MetaCyc, so a group may be only a fragment of its pathway.

1. L-Tyrosine:2-oxoglutarate aminotransferase, EC 2.6.1.1, 2.6.1.5, 2.6.1.57
   2-Oxoglutarate + L-Tyrosine <-> L-Glutamate + p-hydroxyphenylpyruvate  (cytosol)
   Genes: (STP_RS02900 and STP_RS02460) or STP_RS00205

2. S-adenosyl-L-methionine:3-(all-trans-octaprenyl)benzene-1,2-diol 2-O-methyltransferase, EC 2.1.1.222
   S-Adenosyl-L-methionine + 2-Octaprenyl-6-hydroxyphenol -> S-Adenosyl-homocysteine + H+ + 2-Octaprenyl-6-methoxyphenol  (cytosol)

3. Chorismate hydroxymutase, EC 5.4.4.2, 5.4.99.6
   Chorismate -> Isochorismate  (cytosol)

4. (1R,6R)-6-hydroxy-2-succinylcyclohexa-2,4-diene-1-carboxylate hydrolyase (2-succinylbenzoate-forming), EC 4.2.1.113
   SHCHC -> H2O + Succinylbenzoate  (cytosol)

5. O-Succinylbenzoate:CoA ligase (AMP-forming), EC 6.2.1.26
   ATP + CoA + Succinylbenzoate -> PPi + AMP + H+ + Succinylbenzoyl-CoA  (cytosol)

6. O-Succinylbenzoyl-CoA 1,4-dihydroxy-2-naphthoate-lyase, EC 4.1.3.36
   Succinylbenzoyl-CoA -> CoA + 1-4-Dihydroxy-2-naphthoate  (cytosol)

7. all-trans-octaprenyl-diphosphate:4-hydroxybenzoate 3-octaprenyltransferase, EC 2.5.1.-, 2.5.1.39
   4-Hydroxybenzoate + Farnesylfarnesylgeraniol -> PPi + H+ + 3-Octaprenyl-4-hydroxybenzoate  (cytosol)

8. 3-octaprenyl-4-hydroxybenzoate carboxy-lyase, EC 4.1.1.-
   H+ + 3-Octaprenyl-4-hydroxybenzoate -> CO2 + 2-Octaprenylphenol  (cytosol)

Genes: STP_RS02900, STP_RS02460, STP_RS00205

Subsystem: Ubiquinone and other terpenoid-quinone biosynthesis